One subsystem of . (ModelSEED/MicrobiomeNotebooks), a genome-scale metabolic model of Clostridiales bacterium: 5 reactions and 33 genes.
The model file names no subsystems; reactions are grouped by the subsystem or pathway that their identifiers have in BiGG, VMH, KEGG or MetaCyc, so a group may be only a fragment of its pathway.

- NAD + CoA + Acetaldehyde <-> NADH + Acetyl-CoA + H+ in the cytosol. acetaldehyde:NAD+ oxidoreductase (CoA-acetylating) (EC 1.2.1.10), encoded by HJBCNJ_01085 or HJBCNJ_16535 or HJBCNJ_01075 or HJBCNJ_01080 or HJBCNJ_01190 or HJBCNJ_02710 or HJBCNJ_02720 or HJBCNJ_07810 or HJBCNJ_08340 or HJBCNJ_13935 or HJBCNJ_13985 or HJBCNJ_14820 or HJBCNJ_16130 or HJBCNJ_16415 or HJBCNJ_16420 or HJBCNJ_18670 or HJBCNJ_18710 or HJBCNJ_19040 or HJBCNJ_21365.
- NAD + 4 H+ + (3S)-3-Hydroxyadipyl-CoA <-> NADH + 3-Oxoadipyl-CoA in the cytosol. (S)-3-hydroxyacyl-CoA:NAD+ oxidoreductase (EC 1.1.1.157, 1.1.1.35), encoded by HJBCNJ_00610 or HJBCNJ_15535 or HJBCNJ_16580 or HJBCNJ_18630.
- Pyruvate + Acetaldehyde <-> 4-Hydroxy-2-oxovalerate in the cytosol. 4-hydroxy-2-oxopentanoate pyruvate-lyase (acetaldehyde-forming) (EC 4.1.3.39), encoded by HJBCNJ_16530.
- H2O + Oxopent-4-enoate -> 4-Hydroxy-2-oxovalerate in the cytosol. 2-oxopent-4-enoate hydratase (EC 4.2.1.80), encoded by HJBCNJ_16540.
- 2-Oxoglutarate + L-Phenylalanine <-> L-Glutamate + Phenylpyruvate in the cytosol. L-Phenylalanine:2-oxoglutarate aminotransferase (EC 2.6.1.1, 2.6.1.5, 2.6.1.57), encoded by HJBCNJ_04720 or HJBCNJ_08315 or HJBCNJ_11025 or HJBCNJ_12105 or HJBCNJ_12995 or HJBCNJ_14590 or HJBCNJ_18535 or HJBCNJ_18535 or HJBCNJ_21575.

Genes: HJBCNJ_01085, HJBCNJ_16535, HJBCNJ_01075, HJBCNJ_01080, HJBCNJ_01190, HJBCNJ_02710, HJBCNJ_02720, HJBCNJ_07810, HJBCNJ_08340, HJBCNJ_13935, HJBCNJ_13985, HJBCNJ_14820, HJBCNJ_16130, HJBCNJ_16415, HJBCNJ_16420, HJBCNJ_18670, HJBCNJ_18710, HJBCNJ_19040, HJBCNJ_21365, HJBCNJ_00610, HJBCNJ_15535, HJBCNJ_16580, HJBCNJ_18630, HJBCNJ_16530, HJBCNJ_16540, HJBCNJ_04720, HJBCNJ_08315, HJBCNJ_11025, HJBCNJ_12105, HJBCNJ_12995, HJBCNJ_14590, HJBCNJ_18535, HJBCNJ_21575

Subsystem: Phenylalanine metabolism